1950698.0 (lanl/friendlyNets): Fructose and mannose metabolism
Organism: Bacteroidales bacterium UBA6428
9 reactions and 8 genes.
The model file names no subsystems; reactions are grouped by the subsystem or pathway that their identifiers have in BiGG, VMH, KEGG or MetaCyc, so a group may be only a fragment of its pathway.

reaction | equation | compartment | EC | gene rule | PMID
D-Fructose 1-phosphate D-glyceraldehyde-3-phosphate-lyase | D-fructose-1-phosphate <-> D-Glyceraldehyde + Glycerone-phosphate | cytosol | 4.1.2.13 | MDA3823259.1 | -
D-Glucitol:NAD+ 2-oxidoreductase | Sorbitol + NAD <-> NADH + H+ + D-Fructose | cytosol | 1.1.1.124, 1.1.1.138, 1.1.1.14 | MDA3823643.1 | -
L-fucose aldose-ketose-isomerase | L-Fucose <-> L-Fuculose | cytosol | 5.3.1.25, 5.3.1.3 | MDA3822173.1 | -
L-Rhamnose ketol-isomerase | L-Rhamnose <-> L-Rhamnulose | cytosol | 5.3.1.14 | MDA3823335.1 | -
ATP:L-rhamnulose 1-phosphotransferase | L-Rhamnulose + ATP -> L-Rhamnulose 1-phosphate + ADP + H+ | cytosol | 2.7.1.5 | MDA3823404.1 | -
L-Rhamnose ketol-isomerase | beta-L-Rhamnose <-> L-Rhamnulose | cytosol | 5.3.1.14 | MDA3823335.1 | -
L-Rhamnose ketol-isomerase | alpha-L-Rhamnose <-> L-Rhamnulose | cytosol | 5.3.1.14 | MDA3823335.1 | -
D-Mannose 6-phosphate 1,6-phosphomutase | D-mannose-6-phosphate <-> D-Mannose1-phosphate | cytosol | 5.4.2.8 | MDA3823099.1 or MDA3822558.1 or MDA3822175.1 | -
D-Mannitol-1-phosphate:NAD+ 5-oxidoreductase | NAD + D-mannitol-1-phosphate -> NADH + H+ + 6-O-phosphonato-beta-D-fructofuranose | cytosol | 1.1.1.140 | - | -